A KEGG organism pathway
Organism: Thermus thermophilus JL-18 (Prokaryotes > Bacteria > Deinococcota > Thermus)
Derived from the reference map by orthology, which does not show that the pathway is active here.

## Reactions
1-Acyl-sn-glycerol 3-phosphate => Phosphatidate. Phosphatidate + CoA <=> 1-Acyl-sn-glycerol 3-phosphate + Acyl-CoA (R02241, EC 2.3.1.51). Catalysed by 1-acyl-sn-glycerol-3-phosphate acyltransferase: TtJL18_0701, TtJL18_2268.
Glycerol => sn-Glycerol 3-phosphate. ATP + Glycerol <=> ADP + sn-Glycerol 3-phosphate (R00847, EC 2.7.1.30). Catalysed by glycerol kinase: TtJL18_2064.
Acyl phosphate + sn-Glycerol 3-phosphate => 1-Acyl-sn-glycerol 3-phosphate. Acyl phosphate + sn-Glycerol 3-phosphate <=> 1-Acyl-sn-glycerol 3-phosphate + Orthophosphate (R12241, EC 2.3.1.275). Catalysed by acyl phosphate:glycerol-3-phosphate acyltransferase: TtJL18_0852, TtJL18_1133.
1,2-Diacyl-sn-glycerol => Phosphatidate. ATP + 1,2-Diacyl-sn-glycerol <=> ADP + Phosphatidate (R02240, EC 2.7.1.107). Catalysed by diacylglycerol kinase (ATP): TtJL18_1015.
Digalactosyl-diacylglycerol => 1,2-Diacyl-3-beta-D-galactosyl-sn-glycerol. Digalactosyl-diacylglycerol + H2O <=> 1,2-Diacyl-3-beta-D-galactosyl-sn-glycerol + D-Galactose (R04470, EC 3.2.1.22). Catalysed by alpha-galactosidase: TtJL18_2279.
1,2-Diacyl-sn-glycerol => 1,2-Diacyl-3-alpha-D-glucosyl-sn-glycerol. UDP-glucose + 1,2-Diacyl-sn-glycerol <=> UDP + 1,2-Diacyl-3-alpha-D-glucosyl-sn-glycerol (R10850, EC 2.4.1.337). Catalysed by 1,2-diacylglycerol 3-alpha-glucosyltransferase: TtJL18_1165.
D-Glycerate => 2-Phospho-D-glycerate. D-Glycerate + ATP <=> 2-Phospho-D-glycerate + ADP (R08572, EC 2.7.1.165). Catalysed by glycerate 2-kinase: TtJL18_1575.
Acyl-[acyl-carrier protein] => Acyl phosphate. Acyl-[acyl-carrier protein] + Orthophosphate <=> Acyl phosphate + Acyl-carrier protein (R12240, EC 2.3.1.274). Catalysed by phosphate acyltransferase: TtJL18_0298.

This pathway is Glycerolipid metabolism - Thermus thermophilus JL-18.
KEGG pathway ttl00561
Class: Metabolism > Lipid metabolism
